Fatty Acid Oxidation (Myristate) (SMP0375198)

Organism: Escherichia coli SE15
Category: Metabolite Pathway / Metabolic
Propagated by homology from SMP0001037

Description:
Fatty acid oxidation is also known as beta-oxidation. Fatty acids are an important energy source because they are anhydrous and can be reduced. Fatty acids are good sources of energy as they yield more energy than carbohydrates. The fatty acid oxidation pathway degrades fatty acids into acetyl-CoA under anaerobic and aerobic conditions. Enzymes of this pathway can process short and long chain fatty acids. The first step in the pathway is the conversion of acyl-CoA to enoyl-CoA. The pathway continues in a cycle, each turn removing two carbon atoms from the input acyl-CoA to produce acetyl-CoA. Each turn also produces NADH.

References:
PMID 9748275, PMID 9097039, PMID 9278503, PMID 16738553, PMID 9205837, PMID 2191949, PMID 2204034, PMID 1699931, PMID 19165319